One subsystem of Pseudomonas aeruginosa PAO1 SEED model (binfalse/BiVeS-SBML), a genome-scale metabolic model of Pseudomonas aeruginosa PAO1: 4 reactions and 3 genes.

reaction | equation | compartment | EC | gene rule | PMID
D-glycero-D-manno-hepose 1-phosphate adenyltransferase | ATP + D-Glycero-D-manno-heptose1-phosphate <-> PPi + ADP-D-glycero-D-manno-heptose | cytosol | 2.7.-.- | peg.4993 | -
ADP-D-glycero-D-manno-heptose 6-epimerase | ADP-D-glycero-D-manno-heptose <-> ADP-L-glycero-D-manno-heptose | cytosol | 5.1.3.20 | peg.3337 | -
sedoheptulose 7-phosphate isomerase | Sedoheptulose7-phosphate <-> D-Glycero-D-manno-heptose7-phosphate | cytosol | 5.-.-.- | peg.4425 | -
D-glycero-D-manno-heptose 7-phosphate kinase | ATP + D-Glycero-D-manno-heptose7-phosphate <-> ADP + D-Glycero-D-manno-heptose1-7-bisphosphate | cytosol | 2.7.-.- | peg.4993 | -

Genes: peg.4993, peg.3337, peg.4425

Subsystem: LOS core oligosaccharide biosynthesis